One subsystem of Path2Models BMID000000141996, a genome-scale metabolic model of Shewanella baltica (strain OS223): 1 reaction.
The model assigns no subsystems; reactions are grouped by the KEGG pathway of their KEGG reaction, so a group may be only a fragment of its pathway. Arrows are two-way because the pipeline did not curate directions.

- glycocholate + H2O <-> glycine + cholate in the intracellular. Glycocholate amidohydrolase (EC 3.5.1.24), no gene assigned.

Subsystem: Primary bile acid biosynthesis